One subsystem of AGORA2 Streptococcus pneumoniae GA47976, a genome-scale metabolic model of Streptococcus pneumoniae GA47976, version 2.01: 12 reactions and 10 genes.

1. aspartate kinase, irreversible
   L-aspartate + ATP → 4-Phospho-L-aspartate + ADP  (cytosol)
   Genes: 760850.3.382.peg

2. aspartate-semialdehyde dehydrogenase, EC 1.2.1.11
   L-Aspartate 4-semialdehyde + NADP+ + phosphate ⇌ 4-Phospho-L-aspartate + H+ + NADPH  (cytosol)
   Genes: 760850.3.999_2.peg

3. Choline sulfate sulfohydrolase, EC 3.1.6.6
   Choline sulfate + H2O → Choline + H+ + sulfate  (cytosol)
   Genes: SPAR109_RS11725

4. homoserine dehydrogenase (NADH), EC 1.1.1.3
   L-homoserine + NAD+ ⇌ L-Aspartate 4-semialdehyde + H+ + NADH  (cytosol)
   Genes: 760850.3.1301.peg

5. homoserine dehydrogenase (NADPH), EC 1.1.1.3
   L-homoserine + NADP+ ⇌ L-Aspartate 4-semialdehyde + H+ + NADPH  (cytosol)
   Genes: 760850.3.1301.peg

6. homoserine kinase, EC 2.7.1.39
   ATP + L-homoserine → ADP + H+ + O-phosphonato-L-homoserine(2-)  (cytosol)
   Genes: 760850.3.1300_6.peg

7. Threonine Synthase, EC 4.2.3.1
   H2O + O-phosphonato-L-homoserine(2-) → phosphate + L-threonine  (cytosol)
   Genes: 760850.3.712.peg

8. L-Threonine Deaminase, EC 4.3.1.19
   L-threonine → 2-Oxobutanoate + Ammonium  (cytosol)
   Genes: 760850.3.418_1.peg

9. 3-Phospho-D-glycerateNAD+ 2-oxidoreductase, EC 1.1.1.95
   3-Phospho-D-glycerate + NAD+ ⇌ 3-phosphonatooxypyruvate(3-) + H+ + NADH  (cytosol)

10. Phosphoserine Transaminase, EC 2.6.1.52
   3-phosphonatooxypyruvate(3-) + L-glutamate → 2-Oxoglutarate + O-Phospho-L-serine  (cytosol)

11. Phosphoserine Phosphatase (L-Serine), EC 3.1.3.3
   H2O + O-Phospho-L-serine → phosphate + L-serine  (cytosol)
   Genes: 760850.3.1170_4.peg or 760850.3.1171_4.peg

12. Glycine Hydroxymethyltransferase, Reversible, EC 2.1.2.1
   L-serine + 5,6,7,8-Tetrahydrofolate ⇌ Glycine + H2O + 5,10-Methylenetetrahydrofolate  (cytosol)
   Genes: 760850.3.1008.peg

Subsystem: Glycine, serine, alanine, and threonine metabolism